NCI_H226 (SysBioChalmers/EnzymeConstrained_humanModels): Eicosanoid metabolism
Organism: Homo sapiens
15 reactions and 14 genes.

1. HMR_8546
   (13E)-11alpha-hydroxy-9,15-dioxoprost-13-enoate + H+ + NADPH ⇌ NADP+ + prostaglandin E1  (cytosol)
   Genes: DHRS4 or CBR1 or CBR3

2. HMR_8550, EC 4.4.1.20
   GSH + leukotriene A4 → leukotriene C4  (endoplasmic reticulum)
   Genes: LTC4S

3. HMR_8548, EC 2.3.2.2
   H2O + leukotriene C4 ⇌ glutamate + LTD4  (endoplasmic reticulum)
   Genes: GGT5

4. HMR_8552
   H2O + LTD4 ⇌ glycine + leukotriene E4  (cytosol)

5. HMR_8560, EC 5.3.99.3
   prostaglandin E2 ⇌ prostaglandin H2  (endoplasmic reticulum)
   Genes: PTGES3 or PTGES2 or PTGES

6. Long-Chain-Fatty-Acid- Coenzyme A Ligase, EC 6.2.1.3
   6,7-dihydro-5-oxo-12-epi-LTB4 + ATP + CoA ⇌ 5-oxo-12(R)-hydroxy-eicosa-(8E,10E,14Z)-trienoyl-CoA + AMP + PPi  (mitochondria)
   Genes: ACSL4 or ACSL3 or ACSL1
   Evidence: PMID 9784915

7. Long-Chain-Fatty-Acid- Coenzyme A Ligase, EC 6.2.1.3
   6,7-dihydro-5-oxo-12-epi-LTB4 + ATP + CoA ⇌ 5-oxo-12(R)-hydroxy-eicosa-(8E,10E,14Z)-trienoyl-CoA + AMP + PPi  (endoplasmic reticulum)
   Genes: ACSL4 or ACSL3 or ACSL1
   Evidence: PMID 9784915

8. Long-Chain-Fatty-Acid- Coenzyme A Ligase, EC 6.2.1.3
   6,7-dihydro-5-oxo-12-epi-LTB4 + ATP + CoA ⇌ 5-oxo-12(R)-hydroxy-eicosa-(8E,10E,14Z)-trienoyl-CoA + AMP + PPi  (peroxisome)
   Genes: ACSL4 or ACSL3 or ACSL1
   Evidence: PMID 9784915

9. Leukotriene-B4 20-Monooxygenase, EC 1.14.13.30
   10,11-dihydro-12-epi-LTB4 + H+ + NADPH + O2 → 20-OH-10,11-dihydro-LTB4 + H2O + NADP+  (cytosol)
   Evidence: PMID 8244977, 9862787

10. Long-Chain-Fatty-Acid- Coenzyme A Ligase, EC 6.2.1.3
   10,11-dihydro-12-epi-LTB4 + ATP + CoA ⇌ 10,11-dihydro-LTB4-CoA + AMP + PPi  (mitochondria)
   Genes: ACSL4 or ACSL3 or ACSL1
   Evidence: PMID 9784915

11. Long-Chain-Fatty-Acid- Coenzyme A Ligase, EC 6.2.1.3
   ATP + CoA + 10,11-dihydro-12-epi-LTB4 ⇌ 10,11-dihydro-LTB4-CoA + AMP + PPi  (endoplasmic reticulum)
   Genes: ACSL4 or ACSL3 or ACSL1
   Evidence: PMID 9784915

12. Long-Chain-Fatty-Acid- Coenzyme A Ligase, EC 6.2.1.3
   10,11-dihydro-12-epi-LTB4 + ATP + CoA ⇌ 10,11-dihydro-LTB4-CoA + AMP + PPi  (peroxisome)
   Genes: ACSL4 or ACSL3 or ACSL1
   Evidence: PMID 9784915

13. Acyl Coenzyme A Oxidase, EC 1.3.3.6
   O2 + omega-COOH-dinor-LTE4-CoA → 18-COOH-(16E)-dinor-LTE5-CoA + H2O2  (peroxisome)
   Genes: ACAA1 or ACOX3 or ACOX1
   Evidence: PMID 12054595

14. Formation of Thromboxane B2
   H2O + thromboxane A2 ⇌ Thromboxane B2  (cytosol)
   Evidence: PMID 21962087

15. NAD Dependent 11-Hydroxythromboxane B2 Dehydrogenase
   NAD+ + Thromboxane B2 → 11-dehydro-thromboxane B2 + H+ + NADH  (cytosol)